Path2Models BMID000000142264: Cysteine and methionine metabolism
Organism: Helicobacter pylori 2018
21 reactions and 16 genes.
The model assigns no subsystems; reactions are grouped by the KEGG pathway of their KEGG reaction, so a group may be only a fragment of its pathway. Arrows are two-way because the pipeline did not curate directions.

- ATP + L-aspartate(1-) <-> 4-phosphonato-L-aspartic acid(2-) + ADP in the intracellular. ATP:L-aspartate 4-phosphotransferase (EC 2.7.2.4), encoded by hp2018_1188.
- H(+) + 4-phosphonato-L-aspartic acid(2-) + NADPH <-> L-aspartate 4-semialdehyde + NADP(+) + phosphate in the intracellular. L-Aspartate-4-semialdehyde:NADP+ oxidoreductase (phosphorylating) (EC 1.2.1.11), encoded by hp2018_1151.
- H(+) + NADH(2-) + L-aspartate 4-semialdehyde <-> L-homoserine zwitterion + NAD(+) in the intracellular. L-Homoserine:NAD+ oxidoreductase (EC 1.1.1.3), encoded by hp2018_0806.
- H(+) + L-aspartate 4-semialdehyde + NADPH <-> L-homoserine zwitterion + NADP(+) in the intracellular. L-homoserine:NADP+ oxidoreductase (EC 1.1.1.3), encoded by hp2018_0806.
- adenine + 5-S-methyl-5-thio-alpha-D-ribofuranose <-> 5'-S-methyl-5'-thioadenosine + H2O in the intracellular. Methylthioadenosine methylthioribohydrolase (EC 3.2.2.16, 3.2.2.9), encoded by hp2018_0098.
- H(+) + spermidine(3+) + 5'-S-methyl-5'-thioadenosine <-> putrescine + S-adenosylmethioninaminium in the intracellular. S-adenosylmethioninamine:putrescine 3-aminopropyltransferase (EC 2.5.1.16), encoded by hp2018_0816.
- H(+) + 5'-S-methyl-5'-thioadenosine + spermine(4+) <-> spermidine(3+) + S-adenosylmethioninaminium in the intracellular. S-adenosylmethioninamine:spermidine 3-aminopropyltransferase (EC 2.5.1.16, 2.5.1.22), encoded by hp2018_0816.
- H2O + L-cystathionine dizwitterion <-> homocysteine zwitterion + NH4(+) + pyruvate in the intracellular. L-cystathionine L-homocysteine-lyase (deaminating; pyruvate-forming) (EC 4.4.1.8), encoded by hp2018_0115.
- homocysteine zwitterion + (S)-4,5-dihydroxypentane-2,3-dione <-> S-(5-deoxy-D-ribos-5-yl)-L-homocysteine zwitterion in the intracellular. S-(5-deoxy-D-ribos-5-yl)-L-homocysteine homocysteine-lyase [(4S)-4,5-dihydroxypentan-2,3-dione-forming] (EC 4.4.1.21), encoded by hp2018_0114.
- adenine + S-(5-deoxy-D-ribos-5-yl)-L-homocysteine zwitterion <-> S-adenosyl-L-homocysteine + H2O in the intracellular. S-Adenosyl-L-homocysteine homocysteinylribohydrolase (EC 3.2.2.9), encoded by hp2018_0098.
- H(+) + a DNA 5-methylcytosine + S-adenosyl-L-homocysteine <-> DNA-Cytosines + S-adenosyl-L-methionine in the intracellular. S-Adenosyl-L-methionine:DNA (cytosine-5-)-methyltransferase (EC 2.1.1.37), encoded by hp2018_0058 or hp2018_04651 or hp2018_04652 or hp2018_1078.
- H2O + ATP + L-methionine zwitterion <-> diphosphate(3-) + S-adenosyl-L-methionine + phosphate in the intracellular. ATP:L-methionine S-adenosyltransferase (EC 2.5.1.6), encoded by hp2018_0204.
- H2O + L-cystine zwitterion <-> NH4(+) + pyruvate + 3-disulfanyl-L-alanine zwitterion in the intracellular. L-Cystine L-Cysteine-lyase (deaminating) (EC 4.4.1.1, 4.4.1.8), encoded by hp2018_0115.
- H2O + L-cysteine zwitterion <-> H(+) + NH4(+) + pyruvate + hydrogen sulfide in the intracellular. L-Cysteine hydrogen-sulfide-lyase (deaminating; pyruvate-forming) (EC 4.1.99.1, 4.4.1.1, 4.4.1.8), encoded by hp2018_0115.
- acetate + L-cysteine zwitterion <-> O-acetyl-L-serine zwitterion + hydrogen sulfide in the intracellular. O3-acetyl-L-serine:hydrogen-sulfide 2-amino-2-carboxyethyltransferase (EC 2.5.1.47, 2.5.1.49, 2.5.1.65, 4.2.99.8), encoded by hp2018_0116.
- CoA + O-acetyl-L-serine zwitterion <-> acetyl-CoA(4-) + L-serine in the intracellular. acetyl-CoA:L-serine O-acetyltransferase (EC 2.3.1.30), encoded by hp2018_1171.
- 2-aminoacrylic acid + H2O <-> L-serine in the intracellular. L-Serine hydro-lyase (EC 4.3.1.17), encoded by hp2018_0140.
- 2-oxoglutarate + L-cysteate(1-) <-> 3-sulfonatopyruvate(2-) + L-glutamate in the intracellular. L-cysteate:2-oxoglutarate aminotransferase (EC 2.6.1.1), encoded by hp2018_0661.
- 2-oxoglutarate + 3-sulfino-L-alanine <-> 3-sulfinyl-pyruvate + L-glutamate in the intracellular. 3-sulfino-L-alanine:2-oxoglutarate aminotransferase (EC 2.6.1.-, 2.6.1.1), encoded by hp2018_0661.
- 2-oxoglutarate + L-cysteine zwitterion <-> 3-mercaptopyruvate + L-glutamate in the intracellular. L-Cysteine:2-oxoglutarate aminotransferase (EC 2.6.1.1, 2.6.1.3), encoded by hp2018_0661.
- 2-oxoglutarate + L-cysteine zwitterion <-> 3-mercaptopyruvate + glutamate(1-) in the intracellular. L-cysteine:2-oxoglutarate aminotransferase (EC 2.6.1.1), encoded by hp2018_0661.